EMBL GEMs Lactobacillus crispatus ST1: Butanoate metabolism
Organism: Lactobacillus crispatus ST1
3 reactions and 1 gene.
The model file names no subsystems; reactions are grouped by the subsystem or pathway that their identifiers have in BiGG, VMH, KEGG or MetaCyc, so a group may be only a fragment of its pathway.

1. Butyrate kinase (BUTKr), EC 2.7.2.7
   ATP + Butyrate (n-C4:0) -> ADP + Butanoyl phosphate  (cytosol)

2. Phosphate butyryltransferase (PBUTT), EC 2.3.1.19
   Butanoyl-CoA + Phosphate <-> CoA + Butanoyl phosphate  (cytosol)
   Genes: pta [WP_013086075_1]

3. HCO3 equilibration reaction (HCO3E), EC 4.2.1.1
   CO2 + H2O <-> H+ + Bicarbonate  (cytosol)
   Genes: none (spontaneous)